# Ubiquinone and other terpenoid-quinone biosynthesis - Salinarchaeum sp. IM2453
KEGG pathway saim00130
Organism: Salinarchaeum sp. IM2453 (Prokaryotes > Archaea > Methanobacteriota > Salinarchaeum)
Genes are placed on KEGG's reference pathway by orthology. The organism may not use every step.
Class: Metabolism > Metabolism of cofactors and vitamins

Ubiquinone (UQ), also called coenzyme Q, and plastoquinone (PQ) are electron carriers in oxidative phosphorylation and photosynthesis, respectively. The quinoid nucleus of ubiquinone is derived from the shikimate pathway; 4-hydroxybenzoate is directly formed from chorismate in bacteria, while it can be formed from either chorismate or tyrosine in yeast. The following biosynthesis of terpenoid moiety involves reactions of prenylation, decarboxylation, and three hydroxylations alternating with three methylations. The order of these reactions are somewhat different between bacteria and yeast. Phylloquinone (vitamin K1), menaquinone (vitamin K2), and tocopherol (vitamin E) are fat-soluble vitamins. Phylloquinone is a compound present in all photosynthetic plants serving as a cofactor for photosystem I-mediated electron transport. Menaquinone is an obligatory component of the electron-transfer pathway in bacteria.

Menaquinone biosynthesis, chorismate (+ polyprenyl-PP) => menaquinol (module M00116, partly present):
(1) Chorismate <=> Isochorismate (R01717, EC 5.4.4.2). Catalysed by menaquinone-specific isochorismate synthase: K0C01_10075.
(2) Isochorismate => 2-Succinyl-5-enolpyruvyl-6-hydroxy-3-cyclohexene-1-carboxylate. Isochorismate + 2-Oxoglutarate <=> 2-Succinyl-5-enolpyruvyl-6-hydroxy-3-cyclohexene-1-carboxylate + CO2 (R08165, EC 2.2.1.9). Catalysed by 2-succinyl-5-enolpyruvyl-6-hydroxy-3-cyclohexene-1-carboxylate synthase: menD (K0C01_10080).
(3) 2-Succinyl-5-enolpyruvyl-6-hydroxy-3-cyclohexene-1-carboxylate => (1R,6R)-6-Hydroxy-2-succinylcyclohexa-2,4-diene-1-carboxylate. Reaction R08166. No gene is listed for this step.
(4) (1R,6R)-6-Hydroxy-2-succinylcyclohexa-2,4-diene-1-carboxylate => 2-Succinylbenzoate. Reaction R04031. No gene is listed for this step.
(5) 2-Succinylbenzoate => 2-Succinylbenzoyl-CoA. ATP + 2-Succinylbenzoate + CoA <=> AMP + Diphosphate + 2-Succinylbenzoyl-CoA (R04030, EC 6.2.1.26). Catalysed by o-succinylbenzoate---CoA ligase: K0C01_00580.
(6) 2-Succinylbenzoyl-CoA <=> 1,4-Dihydroxy-2-naphthoyl-CoA. 2-Succinylbenzoyl-CoA <=> 1,4-Dihydroxy-2-naphthoyl-CoA + H2O (R07263, EC 4.1.3.36). Catalysed by naphthoate synthase: K0C01_10085.
(7) 1,4-Dihydroxy-2-naphthoyl-CoA => 1,4-Dihydroxy-2-naphthoate. Reaction R07262. No gene is listed for this step.
(8) 1,4-Dihydroxy-2-naphthoate + all-trans-Polyprenyl diphosphate => Demethylmenaquinol. all-trans-Polyprenyl diphosphate + 1,4-Dihydroxy-2-naphthoate <=> Demethylmenaquinol + Diphosphate + CO2 (R10757, EC 2.5.1.74). Catalysed by 1,4-dihydroxy-2-naphthoate polyprenyltransferase: K0C01_09040.
(9) Demethylmenaquinol => Menaquinol. Reaction R09736. No gene is listed for this step.
